Gut microbiome atlas model msp_0916, a genome-scale metabolic model of Bifidobacterium animalis (metagenomic species pangenome msp_0916): subsystems with one or two reactions
The model file names no subsystems; reactions are grouped by the subsystem or pathway that their identifiers have in BiGG, VMH, KEGG or MetaCyc, so a group may be only a fragment of its pathway.

(aminomethyl)phosphonate degradation
1. Pyrophosphate phosphohydrolase, EC 3.6.1.1
   H2O + PPi -> 2 Phosphate + 2 H+  (cytosol)

Nitrogen metabolism
1. Carbonic acid hydro-lyase, EC 4.2.1.1
   H+ + H2CO3 <-> H2O + CO2  (cytosol)
2. ATP:carbamate phosphotransferase, EC 2.7.2.2
   ADP + Carbamoylphosphate -> ATP + H+ + Carbamate  (cytosol)

pyruvate fermentation to acetate and lactate I
1. pyruvate:NAD+ 2-oxidoreductase (CoA-acetylating), EC 1.2.4.1, 1.8.1.4, 2.3.1.12, 1.2.1.51
   NAD + CoA + Pyruvate -> NADH + CO2 + Acetyl-CoA  (cytosol)

superoxide radicals degradation
1. Superoxide:superoxide oxidoreductase, EC 1.15.1.1
   2 O2- -> O2 + H2O2  (cytosol)

D-Alanine metabolism
1. L-Alanine racemase, EC 5.1.1.1
   L-Alanine <-> D-Alanine  (cytosol)
2. D-AlanineD-Alanine ligase (ADP-forming), EC 6.3.2.4
   ATP + 2 D-Alanine -> ADP + Phosphate + H+ + Ala-Ala  (cytosol)

S-methyl-5-thio-alpha-D-ribose 1-phosphate degradation II
1. O-Acetyl-L-homoserine acetate-lyase (adding methanethiol), EC 2.5.1.49, 4.2.99.10
   MTTL + O-Acetyl-L-homoserine -> Acetate + L-Methionine + H+  (cytosol)

Ubiquinone and other terpenoid-quinone biosynthesis
1. L-Tyrosine:2-oxoglutarate aminotransferase, EC 2.6.1.1, 2.6.1.1, 2.6.1.9, 2.6.1.5, 2.6.1.57, 2.6.1.9
   2-Oxoglutarate + L-Tyrosine <-> L-Glutamate + p-hydroxyphenylpyruvate  (cytosol)
2. rxn04673, EC 2.5.1.-
   1-4-Dihydroxy-2-naphthoate + Phytyl diphosphate -> CO2 + PPi + H+ + Demethylphylloquinone  (cytosol)

pentose phosphate pathway (oxidative branch) I
1. D-Glucose-6-phosphate:NADP+ 1-oxoreductase, EC 1.1.1.49
   NADP + D-glucose-6-phosphate <-> NADPH + H+ + 6-phospho-D-glucono-1-5-lactone  (cytosol)

sorbitol biosynthesis II
1. D-Glucose:D-fructose oxidoreductase, EC 1.1.99.28
   D-Glucose + D-Fructose -> Gluconolactone + Sorbitol  (cytosol)

glycerol degradation V
1. Phosphoenolpyruvate:glycerone phosphotransferase, EC 2.7.1.121
   Phosphoenolpyruvate + Glycerone -> Pyruvate + Glycerone-phosphate  (cytosol)

Synthesis and degradation of ketone bodies
1. (S)-3-Hydroxy-3-methylglutaryl-CoA acetoacetate-lyase, EC 4.1.3.4
   HMG-CoA <-> Acetyl-CoA + Acetoacetate  (cytosol)

Lysine degradation
1. Butanoyl-CoA:acetoacetate CoA-transferase, EC 2.8.3.9
   Butyryl-CoA + Acetoacetate <-> Butyrate + Acetoacetyl-CoA  (cytosol)

succinoglycan biosynthesis
1. UDP galactose:undecaprenyl-phosphate galactose phosphotransferase, EC 2.7.8.6
   UDP-galactose + Undecaprenylphosphate <-> UMP + alpha-D-Galactosyl-diphosphoundecaprenol  (cytosol)

sedoheptulose bisphosphate bypass
1. ATP:Sedoheptulose 7-phosphate 1-phosphotransferase, EC 2.7.1.11
   ATP + Sedoheptulose7-phosphate -> ADP + Sedoheptulose 1,7-bisphosphate  (cytosol)

Retinol metabolism
1. Retinol:NAD+ oxidoreductase, EC 1.1.1.105, 1.1.1.1
   NADH + H+ + Retinal -> NAD + Retinol  (cytosol)

L-lysine biosynthesis I
1. L-Aspartate-4-semialdehyde hydro-lyase (adding pyruvate and, EC 4.2.1.52
   Pyruvate + L-Aspartate4-semialdehyde -> 2 H2O + H+ + Dihydrodipicolinate  (cytosol)

C5-Branched dibasic acid metabolism
1. Itaconate:CoA ligase (ADP-forming), EC 6.2.1.5
   ATP + CoA + Itaconate <-> ADP + Phosphate + Itaconyl-CoA  (cytosol)
2. L-threo-3-Methylaspartate ammonia-lyase, EC 4.3.1.2
   L-threo-3-Methylaspartate <-> NH3 + Mesaconate  (cytosol)

Cyanoamino acid metabolism
1. amygdalin beta-glucosidase, EC 3.2.1.117
   H2O + (R)-Amygdalin -> D-Glucose + (R)-Prunasin  (cytosol)
2. (R)-Prunasin beta-D-glucohydrolase, EC 3.2.1.118
   H2O + (R)-Prunasin -> D-Glucose + Mandelonitrile  (cytosol)

Polyketide sugar unit biosynthesis
1. dTDP-4-amino-4,6-dideoxy-D-glucose:2-oxoglutarate aminotransferase, EC 2.6.1.33
   2-Oxoglutarate + dTDP-4-amino-4,6-dideoxy-D-glucose -> L-Glutamate + dTDP-4-oxo-6-deoxy-D-glucose  (cytosol)
2. dTDP-4-oxo-2,6-dideoxy-D-glucose:NADP+ 3-oxidoreductase, EC 1.1.1.-
   NADPH + H+ + dTDP-3,4-dioxo-2,6-dideoxy-D-glucose <-> NADP + dTDP-4-oxo-2,6-dideoxy-D-glucose  (cytosol)

Aminobenzoate degradation
1. 4-Nitrophenyl phosphate phosphohydrolase, EC 3.1.3.1, 3.1.3.2, 3.1.3.41
   H2O + 4-Nitrophenyl phosphate -> Phosphate + H+ + PNP  (cytosol)
2. NADPH:p-benzoquinone oxidoreductase, EC 1.6.5.6, 1.6.5.2
   NADPH + H+ + Chinone -> NADP + Quinol  (cytosol)

superpathway of seleno-compound metabolism
1. O3-Acetyl-L-serine acetate-lyase (adding hydrogen sulfide), EC 2.5.1.47
   O-Acetyl-L-serine + Selenide <-> Acetate + H+ + Selenocysteine  (cytosol)

Caprolactam degradation
1. epsilon-Caprolactone lactonohydrolase, EC 3.1.1.17
   H2O + 2-Oxepanone -> H+ + 6-Hydroxyhexanoate  (cytosol)

4-hydroxyphenylacetate degradation
1. 5-Oxopent-3-ene-1,2,5-tricarboxylate carboxy-lyase, EC 4.1.1.68
   H+ + 5-Carboxy-2-oxohept-3-enedioate -> CO2 + 2-Oxohept-3-enedioate  (cytosol)

D-Arginine and D-ornithine metabolism
1. D-threo-2,4-diaminopentanoate:NADP+ oxidoreductase(phosphorylating), EC 1.2.1.12, 1.4.1.12
   H2O + NADP + 2,4-Diaminopentanoate <-> NADPH + NH3 + H+ + 2-Amino-4-oxopentanoate  (cytosol)

enterobacterial common antigen biosynthesis
1. dTDP-4-amino-4,6-dideoxy-D-galactose:2-oxoglutarate aminotransferase, EC 2.6.1.59, 2.6.1.33
   2-Oxoglutarate + dTDP-4-amino-4,6-dideoxy-D-galactose -> L-Glutamate + dTDP-4-oxo-6-deoxy-D-glucose  (cytosol)
2. UDP-N-acetylglucosamine:undecaprenylphosphate N-acetylglucosamine -1-phosphate transferase, EC 2.7.8.33
   UDP-N-acetylglucosamine + Undecaprenylphosphate <-> UMP + Undecaprenyl diphospho N-acetyl-glucosamine  (cytosol)

lactose degradation II
1. 3-Ketolactose galactohydrolase, EC 3.2.1.23
   H2O + 3-Ketolactose -> beta-D-Glucose + 3-Keto-beta-D-galactose  (cytosol)

Phenylpropanoid biosynthesis
1. beta-D-Glucosyl-2-coumarinate glucohydrolase, EC 3.2.1.21
   H2O + beta-D-Glucosyl-2-coumarinate -> D-Glucose + 2-Coumarinate  (cytosol)

Polycyclic aromatic hydrocarbon degradation
1. cis-4,5-dihydroxycyclohexa-1(6),2-diene-1,2-dicarboxylate:NAD+, EC 1.3.1.64
   NAD + Phthalate-4,5-cis-dihydrodiol -> NADH + H+ + 4,5-Dihydroxyphthalate  (cytosol)

Chlorocyclohexane and chlorobenzene degradation
1. Chloroacetic acid halidohydrolase, EC 3.8.1.2, 3.8.1.3
   H2O + Chloroacetic acid <-> H+ + Cl- + Glycolate  (cytosol)

Ethylbenzene degradation
1. rxn03796, EC 2.3.1.16, 2.3.1.-
   CoA + Benzoyl acetyl-CoA -> Acetyl-CoA + Benzoyl-CoA  (cytosol)

poly(ribitol phosphate) wall teichoic acid biosynthesis I (B. subtilis)
1. UDP-N-acetyl-D-mannosamine:N-acetyl-beta-D-, EC 2.4.1.187
   UDP-N-acetyl-D-mannosamine + Undecaprenyl diphospho N-acetyl-glucosamine <-> UDP + N-Acetyl-beta-D-mannosaminyl-1,4-N-acetyl-D- glucosaminyldiphosphoundecaprenol  (cytosol)

acetyl-CoA fermentation to butanoate II
1. (S)-3-Hydroxybutanoyl-CoA:NADP+ oxidoreductase, EC 1.1.1.157
   NADPH + H+ + Acetoacetyl-CoA -> NADP + 3-Hydroxybutanoyl-CoA  (cytosol)

Butirosin and neomycin biosynthesis
1. FMNH2:NADP+ oxidoreductase, EC 1.5.1.29
   NADPH + FMN + H+ -> NADP + FMNH2  (cytosol)

Limonene and pinene degradation
1. (+)-limonene,NADH:oxygen oxidoreductase, EC 1.14.13.-
   NADH + O2 + H+ + (+)-Limonene -> H2O + NAD + Limonene oxide  (cytosol)
2. 4-isopropenyl-7-methyloxepan-2-one lactonohydrolase, EC 3.1.1.83
   H2O + (4S,7R)-4-Isopropenyl-7-methyl-2-oxo-oxepanone -> (3S)-6-Hydroxy-3-isopropenyl-heptanoate  (cytosol)

Isoflavonoid biosynthesis
1. vestitone:NADP+ oxidoreductase, EC 1.3.1.45
   NADPH + H+ + 2'-Hydroformononetin <-> NADP + Vestitone  (cytosol)

Biosynthesis of ansamycins
1. sedoheptulose-7-phosphate:D-glyceraldehyde-3-phosphate, EC 2.2.1.1
   ribose-5-phosphate + Aminofructose 6-phosphate -> Sedoheptulose7-phosphate + Iminoerythrose 4-phosphate  (cytosol)

Biosynthesis of siderophore group nonribosomal peptides
1. rxn04454, EC 4.1.99.-
   Isochorismate -> Pyruvate + SALC  (cytosol)

Naphthalene degradation
1. alcohol:NAD+ oxidoreductase, EC 1.1.1.1
   NADH + H+ + 1-Naphthaldehyde -> NAD + 1-Naphthalenemethanol  (cytosol)
2. alcohol:NAD+ oxidoreductase, EC 1.1.1.1
   NADH + H+ + 2-Naphthaldehyde -> NAD + (2-Naphthyl)methanol  (cytosol)

Metabolism of xenobiotics by cytochrome P450
1. 1,2-Dihydronaphthalene-1,2-diol dehydrogenase, EC 1.3.1.20
   NADP + 1,2-Dihydronaphthalene-1,2-diol -> NADPH + H+ + 1,2-Naphthalenediol  (cytosol)
2. Trichloroethanol:NAD+ oxidoreductase, EC 1.1.1.1
   NADH + H+ + Chloral hydrate -> H2O + NAD + Trichloroethanol  (cytosol)

oxalate degradation II
1. formyl-CoA:oxalate CoA-transferase, EC 2.8.3.16
   Oxalate + Formyl-CoA <-> Formate + Oxalyl-CoA  (cytosol)

long-chain fatty acid activation
1. fatty-acid--CoA ligase (tetradecanoate), EC 6.2.1.3
   ATP + CoA + H+ + Myristic acid -> PPi + AMP + Myristoyl-CoA  (cytosol)

N-Glycan biosynthesis
1. GDPmannose:dolichyl-phosphate O-beta-D-mannosyltransferase, EC 2.4.1.83
   GDP-mannose + Dolichyl phosphate <-> GDP + Dolichyl phosphate D-mannose  (cytosol)

S-adenosyl-L-methionine cycle I
1. S-(5-deoxy-D-ribos-5-yl)-L-homocysteine homocysteine-lyase, EC 4.4.1.21
   S-Ribosylhomocysteine -> Homocysteine + 4-5-dihydroxy-2-3-pentanedione  (cytosol)

Ether lipid metabolism
1. Acetyl-CoA:1-alkyl-sn-glycero-3-phosphate 2-O-acetyltransferase, EC 2.3.1.51
   Acyl-CoA + 1-Alkyl-sn-glycero-3-phosphate -> CoA + 2-Acyl-1-alkyl-sn-glycero-3-phosphate  (cytosol)

Glycosphingolipid biosynthesis - ganglio series
1. N-Acetyl-D-galactosaminyl-(N-acetylneuraminyl)-D-galactosyl-D-, EC 3.2.1.52
   H2O + GM2 -> N-Acetyl-D-chondrosamine + GM3  (cytosol)

Brassinosteroid biosynthesis
1. 3-oxosteroid Delta5-Delta4-isomerase, EC 5.3.3.1
   Campesterol <-> Campest-4-en-3beta-ol  (cytosol)
2. 3beta-hydroxy-Delta5-steroid:NAD+ 3-oxidoreductase, EC 1.1.1.145
   NAD + Campest-4-en-3beta-ol <-> NADH + H+ + Campest-4-en-3-one  (cytosol)

UREA CYCLE
1. rxn07456, EC 6.3.5.5
   2 ATP + NH3 + H2CO3 -> 2 ADP + Phosphate + H+ + Carbamoylphosphate  (cytosol)

Biosynthesis of unsaturated fatty acids
1. rxn07573, EC 1.1.1.-
   NADPH + H+ + 3-Oxostearoyl-CoA -> NADP + 3-Hydroxystearoyl-CoA  (cytosol)

Lipoic acid metabolism
1. ATP:lipoate adenylyltransferase, EC 2.7.7.63
   ATP + H+ + Lipoate <-> PPi + Lipoyl-AMP  (cytosol)
2. rxn07585, EC 2.7.7.63
   Lipoyl-AMP + Apoprotein -> AMP + H+ + Protein N6-(lipoyl)lysine  (cytosol)

Geraniol degradation
1. 7-methyl-3-oxo-6-octenoyl-CoA:acetyl-CoA C-acyltransferase, EC 2.3.1.16
   CoA + 7-Methyl-3-oxo-6-octenoyl-CoA -> Acetyl-CoA + 5-Methylhex-4-enoyl-CoA  (cytosol)
2. 3-methylcrotonyl-CoA:acetyl-CoA C-acyltransferase, EC 2.3.1.16
   CoA + 5-Methyl-3-oxo-4-hexenoyl-CoA -> Acetyl-CoA + Dimethylacryloyl-CoA  (cytosol)

superpathway of cytosolic glycolysis (plants), pyruvate dehydrogenase and TCA cycle
1. 2-Oxogluterate dehydrogenase, EC 1.2.4.2, 1.8.1.4, 2.3.1.61
   NAD + CoA + 2-Oxoglutarate -> NADH + CO2 + Succinyl-CoA  (cytosol)

superpathway of branched chain amino acid biosynthesis
1. ketol-acid reductoisomerase (2-Acetolactate), EC 1.1.1.86
   NADPH + H+ + 2-Aceto-2-hydroxybutanoate -> NADP + 2,3-Dihydroxy-3-methylvalerate  (cytosol)

spermine and spermidine degradation I
1. Spermidine acetyltransferase, EC 2.3.1.57
   Acetyl-CoA + Spermidine -> CoA + H+ + N1-Acetylspermidine  (cytosol)

superpathway of phospholipid biosynthesis I (bacteria)
1. stearoyl-glycerol-3-phosphate O-acyltransferase, EC 2.3.1.15
   Glycerol-3-phosphate + strcoa -> CoA + 1-octadecanoyl-sn-glycerol 3-phosphate  (cytosol)

1,5-anhydrofructose degradation
1. 1,5-anhydro-D-mannitol:NADP+ oxidoreductase, EC 1.1.1.292
   NADPH + H+ + 1,5-Anhydro-D-fructose -> NADP + 1,5-Anhydro-D-mannitol  (cytosol)

Phosphonate and phosphinate metabolism
1. acetyl-CoA:demethylphosphinothricin N-acetyltransferase, EC 2.3.1.-, 2.3.1.183
   Acetyl-CoA + Demethylphosphinothricin <-> CoA + N-Adpt  (cytosol)

Chloroalkane and chloroalkene degradation
1. trans-3-Chloro-2-propene-1-ol:NAD+ oxidoreductase, EC 1.1.1.1
   NAD + trans-3-Chloro-2-propene-1-ol <-> NADH + H+ + 3-Chloroallyl aldehyde  (cytosol)
2. cis-3-Chloro-2-propene-1-ol:NAD+ oxidoreductase, EC 1.1.1.1
   NAD + cis-3-Chloro-2-propene-1-ol <-> NADH + H+ + cis-3-Chloroallyl aldehyde  (cytosol)

ketogluconate metabolism
1. 2-dehydro-L-idonate:NADP+ 5-oxidoreductase, EC 1.1.1.274
   NADP + L-Sorbosonate <-> NADPH + H+ + 2,5-diketo-D-gluconate  (cytosol)

ATP biosynthesis
1. ATP synthase (four protons for one ATP) (periplasm), EC 3.6.3.14, 7.1.2.2
   ADP [cytosol] + Phosphate [cytosol] + 4 H+ [extracellularC] -> H2O [cytosol] + ATP [cytosol] + 3 H+ [cytosol]

L-leucine degradation I
1. 4-Methyl-2-oxopentanoate:NAD+ oxidoreductase, EC 1.2.1.25
   ADP + Phosphate + Isovaleryl-CoA -> ATP + CoA + Isovaleric acid  (cytosol)